protocatechuate degradation I (meta-cleavage pathway) in Streptomyces albus J1074
Subsystem of META-1 (Salb-GEM), a genome-scale metabolic model of Streptomyces albus J1074. It holds 5 reactions and 5 genes.

- 2-hydroxy-4-oxobutane-1,2,4-tricarboxylate ⇌ oxaloacetate + pyruvate in the system. 4-oxalocitramalate aldolase;4-carboxy-4-hydroxy-2-oxoadipate aldolase (EC 4.1.3.17), encoded by AGI89736.1.
- oxaloacetate + H+ → CO2 + pyruvate in the system. oxaloacetate beta-decarboxylase;oxaloacetate decarboxylase (EC 4.1.1.112), encoded by AGI90907.1.
- 2-hydroxy-4-oxobutane-1,2,4-tricarboxylate ⇌ (1E,3E)-4-hydroxybuta-1,3-diene-1,2,4-tricarboxylate + H2O in the system. 4-carboxy-2-hydroxymuconate hydratase;4-oxalmesaconate hydratase;4-oxalomesaconate hydratase (EC 4.2.1.83), encoded by AGI89737.1.
- (1E)-4-oxobut-1-ene-1,2,4-tricarboxylate ⇌ (1E,3E)-4-hydroxybuta-1,3-diene-1,2,4-tricarboxylate in the system. 4-oxalomesaconate tautomerase (EC 5.3.2.8), encoded by AGI89738.1.
- 2-pyrone-4,6-dicarboxylate + H2O → (1E)-4-oxobut-1-ene-1,2,4-tricarboxylate + H+ in the system. 2-pyrone-4,6-dicarboxylate hydrolase (EC 3.1.1.57), encoded by AGI89735.1.